AGORA2 Bacillus cereus BAG1X2 1: Nucleotide sugar metabolism
Organism: Bacillus cereus BAG1X2 1
9 reactions and 19 genes.

reaction | equation | compartment | EC | gene rule | PMID
GTP:alpha-D-glucose-1-phosphate guanylyltransferase | D-Glucose 1-phosphate + GTP + proton → GDP-glucose + Diphosphate | cytosol | - | ICI_RS27665 | -
S-adenosyl-L-methionine:dTDP-3-amino-3,4,6-trideoxy-alpha-D-glucopyranose 3-N,N-dimethyltransferase | 2 S-Adenosyl-L-methionine + dTDP-3-amino-3,4,6-trideoxy-alpha-D-glucose ⇌ 2 S-Adenosyl-L-homocysteine + dTDP-alpha-D-desosamine + 2 proton | cytosol | - | ICI_RS05305 or WP_016082457.1 | -
S-adenosyl-L-methionine:dTDP-4-oxo-2,6-dideoxy-L-mannose methyltransferase | S-Adenosyl-L-methionine + dTDP-4-oxo-2,6-dideoxy-L-mannose ⇌ S-Adenosyl-L-homocysteine + dTDP-3-methyl-4-oxo-2,6-dideoxy-L-glucose + proton | cytosol | - | WP_016082457.1 or ICI_RS05305 | -
CDP-3,6-dideoxy-D-glucose 2-epimerase | CDP-3,6-dideoxy-D-glucose ⇌ CDP-3,6-dideoxy-D-mannose | cytosol | - | ICI_RS24925 or WP_000140121.1 | -
ADP:glucose-1-phosphate adenylyltransferase | ADP + D-Glucose 1-phosphate + proton ⇌ ADP alpha-D-glucoside(2-) + hydrogenphosphate | cytosol | - | WP_016082321.1 | -
Glucose-1-Phosphate Thymidylyltransferase | dTTP + D-Glucose 1-phosphate + proton → dTDP-glucose(2-) + Diphosphate | cytosol | 2.7.7.24 | WP_016083393.1 or ICI_RS05340 or ICI_RS28950 | -
DTDPglucose 4, 6-Dehydratase | dTDP-glucose(2-) → dTDP-4-dehydro-6-deoxy-alpha-D-glucose(2-) + Water | cytosol | 4.2.1.46 | ICI_RS11815 or ICI_RS01895 or ICI_RS28940 or ICI_RS05350 or WP_016083395.1 or WP_016082449.1 or WP_016081523.1 | -
UDP-4-amino-4-deoxy-L-arabinose--oxoglutarate aminotransferase | L-glutamate + UDP-4-ketopentose ⇌ 2-Oxoglutarate + UDP-4-amino-4-deoxy-L-arabinose | cytosol | - | WP_016082971.1 | -
ATP:D-ribose-5-phosphate 1-phosphotransferase | ATP + alpha-D-Ribose 5-phosphate ⇌ ADP + proton + D-Ribose 1,5-bisphosphate | cytosol | - | ICI_RS25615 or WP_000280851.1 | -

Genes: ICI_RS27665, ICI_RS05305, WP_016082457.1, ICI_RS24925, WP_000140121.1, WP_016082321.1, WP_016083393.1, ICI_RS05340, ICI_RS28950, WP_016082971.1, ICI_RS25615, WP_000280851.1, ICI_RS11815, ICI_RS01895, ICI_RS28940, ICI_RS05350, WP_016083395.1, WP_016082449.1, WP_016081523.1